One subsystem of model (mjenior/Klebsiella_2021), a genome-scale metabolic model of Klebsiella pneumoniae subsp. pneumoniae MGH 78578: 5 reactions and 7 genes.
The model file names no subsystems; reactions are grouped by the subsystem or pathway that their identifiers have in BiGG, VMH, KEGG or MetaCyc, so a group may be only a fragment of its pathway.

reaction | equation | compartment | EC | gene rule | PMID
Ribulose 5-phosphate 3-epimerase | D-Xylulose 5-phosphate => D-Ribulose 5-phosphate | cytosol | 5.1.3.1 | rpe [KPN_03757] | -
Ribose-5-phosphate isomerase | D-Ribulose 5-phosphate => Alpha-D-Ribose 5-phosphate | cytosol | 5.3.1.6 | KPN_01125 or rpiA [KPN_03349] | -
Transaldolase | D-Erythrose 4-phosphate + D-Fructose 6-phosphate => Glyceraldehyde 3-phosphate + Sedoheptulose 7-phosphate | cytosol | 2.2.1.2 | talA [KPN_01126] or talA [KPN_02798] or talB [KPN_00008] | -
Transketolase | Glyceraldehyde 3-phosphate + Sedoheptulose 7-phosphate => Alpha-D-Ribose 5-phosphate + D-Xylulose 5-phosphate | cytosol | 2.2.1.1 | tktA [KPN_01127] or tktA [KPN_03357] or tktB [KPN_02799] | -
Transketolase | D-Fructose 6-phosphate + Glyceraldehyde 3-phosphate => D-Erythrose 4-phosphate + D-Xylulose 5-phosphate | cytosol | 2.2.1.1 | tktB [KPN_02799] or tktA [KPN_01127] or tktA [KPN_03357] | -

Subsystem: Pentose phosphate pathway